4A10 (sirno/niche_expansion_data): Glycine, serine, alanine, and threonine metabolism
Organism: an organism or community that the file does not name
4 reactions and 4 genes.
The model file names no subsystems; reactions are grouped by the subsystem or pathway that their identifiers have in BiGG, VMH, KEGG or MetaCyc, so a group may be only a fragment of its pathway.

1. Glycine C acetyltransferase  irreversible, EC 2.3.1.37
   L-2-Amino-3-oxobutanoate + CoA => Acetyl-CoA + Glycine  (cytosol)
   Genes: SEED_fig_1060_7_peg_36

2. HSDx, EC 1.1.1.3
   L-Homoserine + NAD+ <=> L-Aspartate 4-semialdehyde + H+ + NADH  (cytosol)
   Genes: SEED_fig_1060_7_peg_735

3. L-allo-Threonine Aldolase, EC 4.1.2.5
   L-Allo-threonine => Acetaldehyde + Glycine  (cytosol)
   Genes: SEED_fig_1060_7_peg_1348 or SEED_fig_1060_7_peg_2667

4. Threonine aldolase, EC 4.1.2.5
   L-Threonine => Acetaldehyde + Glycine  (cytosol)
   Genes: SEED_fig_1060_7_peg_1348 or SEED_fig_1060_7_peg_2667